# Histidine metabolism - Rossellomorea sp. DA94
KEGG pathway rod00340
Organism: Rossellomorea sp. DA94 (Prokaryotes > Bacteria > Bacilli > Rossellomorea)
Derived from the reference map by orthology, which does not show that the pathway is active here.
Only part of this genome's gene assignments is listed here.
Class: Metabolism > Amino acid metabolism

Histidine biosynthesis, PRPP => histidine (module M00026, complete in this genome)
1) 5-Phospho-alpha-D-ribose 1-diphosphate <=> 1-(5-Phospho-D-ribosyl)-ATP. 1-(5-Phospho-D-ribosyl)-ATP + Diphosphate <=> ATP + 5-Phospho-alpha-D-ribose 1-diphosphate (R01071, EC 2.4.2.17). Catalysed by ATP phosphoribosyltransferase: hisG (P8596_20970).
2) 1-(5-Phospho-D-ribosyl)-ATP => Phosphoribosyl-AMP. 1-(5-Phospho-D-ribosyl)-ATP + H2O <=> Phosphoribosyl-AMP + Diphosphate (R04035, EC 3.6.1.31). Catalysed by phosphoribosyl-AMP cyclohydrolase / phosphoribosyl-ATP pyrophosphohydrolase: hisIE (P8596_20940).
3) Phosphoribosyl-AMP => 5-(5-Phospho-D-ribosylaminoformimino)-1-(5-phosphoribosyl)-imidazole-4-carboxamide. Phosphoribosyl-AMP + H2O <=> 5-(5-Phospho-D-ribosylaminoformimino)-1-(5-phosphoribosyl)-imidazole-4-carboxamide (R04037, EC 3.5.4.19). Catalysed by phosphoribosyl-AMP cyclohydrolase / phosphoribosyl-ATP pyrophosphohydrolase: hisIE.
4) 5-(5-Phospho-D-ribosylaminoformimino)-1-(5-phosphoribosyl)-imidazole-4-carboxamide <=> N-(5'-Phospho-D-1'-ribulosylformimino)-5-amino-1-(5''-phospho-D-ribosyl)-4-imidazolecarboxamide (R04640, EC 5.3.1.16). Catalysed by phosphoribosylformimino-5-aminoimidazole carboxamide ribotide isomerase: hisA (P8596_20950).
5) N-(5'-Phospho-D-1'-ribulosylformimino)-5-amino-1-(5''-phospho-D-ribosyl)-4-imidazolecarboxamide => D-erythro-1-(Imidazol-4-yl)glycerol 3-phosphate. N-(5'-Phospho-D-1'-ribulosylformimino)-5-amino-1-(5''-phospho-D-ribosyl)-4-imidazolecarboxamide + L-Glutamine <=> D-erythro-1-(Imidazol-4-yl)glycerol 3-phosphate + 1-(5'-Phosphoribosyl)-5-amino-4-imidazolecarboxamide + L-Glutamate (R04558, EC 4.3.2.10). Catalysed by imidazole glycerol-phosphate synthase subunit HisF: hisF (P8596_20945); imidazole glycerol-phosphate synthase subunit HisH: hisH (P8596_20955).
6) D-erythro-1-(Imidazol-4-yl)glycerol 3-phosphate => 3-(Imidazol-4-yl)-2-oxopropyl phosphate. D-erythro-1-(Imidazol-4-yl)glycerol 3-phosphate <=> 3-(Imidazol-4-yl)-2-oxopropyl phosphate + H2O (R03457, EC 4.2.1.19). Catalysed by imidazoleglycerol-phosphate dehydratase: hisB (P8596_20960).
7) 3-(Imidazol-4-yl)-2-oxopropyl phosphate <=> L-Histidinol phosphate. L-Histidinol phosphate + 2-Oxoglutarate <=> 3-(Imidazol-4-yl)-2-oxopropyl phosphate + L-Glutamate (R03243, EC 2.6.1.9). Catalysed by histidinol-phosphate aminotransferase: hisC (P8596_02390), hisC (P8596_14440).
8) L-Histidinol phosphate => L-Histidinol. L-Histidinol phosphate + H2O <=> L-Histidinol + Orthophosphate (R03013, EC 3.1.3.15). Catalysed by histidinol-phosphatase (PHP family): P8596_05950.
9) L-Histidinol => L-Histidinal. L-Histidinol + NAD+ <=> L-Histidinal + NADH + H+ (R03012, EC 1.1.1.23). Catalysed by histidinol dehydrogenase: hisD (P8596_20965).
10) L-Histidinal => L-Histidine. L-Histidinal + H2O + NAD+ <=> L-Histidine + NADH + H+ (R01163, EC 1.1.1.23). Catalysed by histidinol dehydrogenase: hisD.

Histidine degradation, histidine => N-formiminoglutamate => glutamate (module M00045, complete in this genome)
1) L-Histidine => Urocanate. L-Histidine <=> Urocanate + Ammonia (R01168, EC 4.3.1.3). Catalysed by histidine ammonia-lyase: hutH (P8596_22635).
2) Urocanate => 4-Imidazolone-5-propanoate. 4-Imidazolone-5-propanoate <=> Urocanate + H2O (R02914, EC 4.2.1.49). Catalysed by urocanate hydratase: hutU (P8596_22630).
3) 4-Imidazolone-5-propanoate => N-Formimino-L-glutamate. 4-Imidazolone-5-propanoate + H2O <=> N-Formimino-L-glutamate (R02288, EC 3.5.2.7). Catalysed by imidazolonepropionase: hutI (P8596_22625).
4) N-Formimino-L-glutamate => N-Formyl-L-glutamate. Reaction R02286.
5) N-Formyl-L-glutamate => L-Glutamate. Reaction R00525.
Alternative to steps 4-5: N-Formimino-L-glutamate => L-Glutamate. N-Formimino-L-glutamate + H2O <=> L-Glutamate + Formamide (R02285, EC 3.5.3.8). Catalysed by formiminoglutamase: hutG (P8596_22620).

Modules complete in this genome
Histidine biosynthesis, PRPP => histidine (M00026)
Histidine degradation, histidine => N-formiminoglutamate => glutamate (M00045)
